One subsystem of Path2Models BMID000000141743, a genome-scale metabolic model of Klebsiella oxytoca (strain ATCC 8724 / DSM 4798 / JCM 20051 / NBRC 3318 / NRRL B-199 / KCTC 1686): 32 reactions and 62 genes.
The model assigns no subsystems; reactions are grouped by the KEGG pathway of their KEGG reaction, so a group may be only a fragment of its pathway. Arrows are two-way because the pipeline did not curate directions.

1. 5-phosphoribosylamine:diphosphate phospho-alpha-D-ribosyltransferase (glutamate-amidating), EC 2.4.2.14
   H2O + L-glutamine zwitterion + 5-phosphoribosyl diphosphate <=> diphosphate(3-) + 5-phosphonato-D-ribosylaminium(1-) + L-glutamate  (intracellular)
   Genes: KOX_26550 or MetaCyc_GH6O_5375_MONOMER
   KEGG R01072

2. hydrogen-carbonate:L-glutamine amido-ligase (ADP-forming, carbamate-phosphorylating), EC 6.3.5.5
   H2O + 2 ATP + L-glutamine zwitterion + bicarbonate <=> 2 H(+) + carbamoyl phosphate(2-) + 2 ADP + L-glutamate + phosphate  (intracellular)
   Genes: KOX_10655 or KOX_10660 or MetaCyc_GH6O_2174_MONOMER or MetaCyc_GH6O_2175_MONOMER
   KEGG R00575

3. carbamoyl-phosphate:L-aspartate carbamoyltransferase, EC 2.1.3.2
   H(+) + N-carbamoyl-L-aspartate(2-) + phosphate <=> carbamoyl phosphate(2-) + L-aspartate(1-)  (intracellular)
   Genes: KOX_09285 or KOX_09290 or MetaCyc_GH6O_1892_MONOMER or MetaCyc_GH6O_1893_MONOMER or MetaCyc_GH6O_4714_MONOMER
   KEGG R01397

4. IMP:L-aspartate ligase (GDP-forming), EC 6.3.4.4
   H(+) + IMP(2-) + L-aspartate(1-) + GTP <=> 2 H(+) + GDP(2-) + N(6)-(1,2-dicarboxylatoethyl)-AMP(4-) + phosphate  (intracellular)
   Genes: KOX_08870 or MetaCyc_GH6O_1809_MONOMER
   KEGG R01135

5. N6-(1,2-dicarboxyethyl)AMP AMP-lyase (fumarate-forming), EC 4.3.2.2
   AMP + fumarate(2-) <=> N(6)-(1,2-dicarboxylatoethyl)-AMP(4-)  (intracellular)
   Genes: KOX_17535 or MetaCyc_GH6O_3571_MONOMER
   KEGG R01083

6. L-aspartate:ammonia ligase (AMP-forming), EC 6.3.1.1, 6.3.5.4
   H(+) + diphosphate(3-) + AMP + L-asparagine zwitterion <=> NH4(+) + ATP + L-aspartate(1-)  (intracellular)
   Genes: KOX_06770 or KOX_14335 or KOX_17835 or KOX_18055 or MetaCyc_GH6O_1362_MONOMER or MetaCyc_GH6O_2924_MONOMER
   KEGG R00483

7. L-aspartate:L-glutamine amido-ligase (AMP-forming), EC 6.3.5.4
   H2O + ATP + L-glutamine zwitterion + L-aspartate(1-) <=> H(+) + diphosphate(3-) + AMP + L-asparagine zwitterion + L-glutamate  (intracellular)
   Genes: KOX_14335 or KOX_06770 or KOX_17835 or KOX_18055 or KOX_03860 or KOX_03865 or MetaCyc_GH6O_1362_MONOMER or MetaCyc_GH6O_2924_MONOMER
   KEGG R00578

8. L-Asparagine amidohydrolase, EC 3.5.1.1, 3.5.1.38, 3.5.5.4
   NH4(+) + L-aspartate(1-) <=> L-asparagine zwitterion + H2O  (intracellular)
   Genes: KOX_17835 or KOX_18055 or KOX_06770 or KOX_14335 or MetaCyc_GH6O_3675_MONOMER
   KEGG R00485

9. L-Aspartate:2-oxoglutarate aminotransferase, EC 2.6.1.1
   oxaloacetate + L-glutamate <=> 2-oxoglutarate + L-aspartate(1-)  (intracellular)
   Genes: KOX_16095 or KOX_16370 or KOX_26405 or MetaCyc_GH6O_3335_MONOMER
   KEGG R00355

10. L-Alanine:2-oxoglutarate aminotransferase, EC 2.6.1.2
   pyruvate + L-glutamate <=> 2-oxoglutarate + L-alanine zwitterion  (intracellular)
   Genes: KOX_26405 or KOX_16095 or KOX_16370
   KEGG R00258

11. L-Glutamate:NADP+ oxidoreductase (transaminating), EC 1.4.1.13
   H(+) + 2-oxoglutarate + L-glutamine zwitterion + NADPH <=> NADP(+) + 2 L-glutamate  (intracellular)
   Genes: KOX_03860 or KOX_03865 or KOX_16095 or KOX_16370 or KOX_18085 or KOX_19525 or KOX_14335 or MetaCyc_GH6O_781_MONOMER or MetaCyc_GH6O_782_MONOMER
   KEGG R00114

12. L-glutamate:NAD+ oxidoreductase (transaminating), EC 1.4.1.14
   H(+) + NADH(2-) + 2-oxoglutarate + L-glutamine zwitterion <=> NAD(+) + 2 L-glutamate  (intracellular)
   Genes: KOX_03860 or KOX_03865 or KOX_16095 or KOX_16370 or KOX_18085 or KOX_19525 or KOX_14335 or MetaCyc_GH6O_781_MONOMER or MetaCyc_GH6O_782_MONOMER
   KEGG R00093

13. L-glutamate:NAD+ oxidoreductase (deaminating), EC 1.4.1.2, 1.4.1.3, 1.4.1.4
   H2O + NAD(+) + L-glutamate <=> H(+) + NADH(2-) + NH4(+) + 2-oxoglutarate  (intracellular)
   Genes: KOX_19525 or KOX_18085 or KOX_03860 or KOX_03865 or KOX_16095 or KOX_16370 or MetaCyc_GH6O_3681_MONOMER
   KEGG R00243

14. L-Glutamate:NADP+ oxidoreductase (deaminating), EC 1.4.1.13, 1.4.1.2, 1.4.1.3, 1.4.1.4
   H2O + NADP(+) + L-glutamate <=> H(+) + NH4(+) + 2-oxoglutarate + NADPH  (intracellular)
   Genes: KOX_19525 or KOX_18085 or KOX_03860 or KOX_03865 or KOX_16095 or KOX_16370 or MetaCyc_GH6O_781_MONOMER or MetaCyc_GH6O_782_MONOMER or MetaCyc_GH6O_3681_MONOMER
   KEGG R00248

15. 4-aminobutanoate:2-oxoglutarate aminotransferase, EC 2.6.1.19
   4-oxobutanoate + L-glutamate <=> 4-aminobutanoate + 2-oxoglutarate  (intracellular)
   Genes: KOX_04875 or MetaCyc_GH6O_988_MONOMER
   KEGG R01648

16. 4-aminobutyrate transaminase (pyruvate dependent), EC 2.6.1.-, 2.6.1.96
   4-oxobutanoate + L-alanine zwitterion <=> 4-aminobutanoate + pyruvate  (intracellular)
   Genes: KOX_04875
   KEGG R10178

17. L-Alanine:glyoxylate aminotransferase, EC 2.6.1.44
   pyruvate + glycine <=> L-alanine zwitterion + glyoxylate  (intracellular)
   Genes: KOX_26405
   KEGG R00369

18. L-Alanine:NAD+ oxidoreductase (deaminating), EC 1.4.1.1
   H2O + L-alanine zwitterion + NAD(+) <=> H(+) + NADH(2-) + NH4(+) + pyruvate  (intracellular)
   Genes: KOX_26405
   KEGG R00396

19. Succinate-semialdehyde:NAD+ oxidoreductase, EC 1.2.1.16, 1.2.1.24
   2 H(+) + NADH(2-) + succinate(2-) <=> 4-oxobutanoate + H2O + NAD(+)  (intracellular)
   Genes: KOX_09980 or KOX_11825 or KOX_24465
   KEGG R00713

20. (S)-1-pyrroline-5-carboxylate:NAD+ oxidoreductase, EC 1.5.1.-, 1.5.1.12
   2 H2O + (S)-1-pyrroline-5-carboxylate + NAD(+) <=> H(+) + NADH(2-) + L-glutamate  (intracellular)
   Genes: KOX_17015
   KEGG R00707

21. L-Glutamate:ammonia ligase (ADP-forming), EC 6.3.1.2
   H(+) + L-glutamine zwitterion + ADP + phosphate <=> NH4(+) + ATP + L-glutamate  (intracellular)
   Genes: KOX_06895 or KOX_14645 or KOX_21250 or MetaCyc_GH6O_1390_MONOMER
   KEGG R00253

22. L-Glutamine amidohydrolase, EC 1.4.1.13, 1.4.7.1, 3.5.1.2, 3.5.1.38, 4.3.3.6, 6.3.5.4, 6.3.5.5
   H2O + L-glutamine zwitterion <=> NH4(+) + L-glutamate  (intracellular)
   Genes: KOX_14645 or KOX_21250 or KOX_06895 or MetaCyc_GH6O_781_MONOMER or MetaCyc_GH6O_782_MONOMER or MetaCyc_GH6O_1362_MONOMER or MetaCyc_GH6O_2174_MONOMER or MetaCyc_GH6O_2175_MONOMER or MetaCyc_GH6O_2924_MONOMER or MetaCyc_GH6O_2986_MONOMER or MetaCyc_GH6O_4312_MONOMER
   KEGG R00256

23. (S)-1-pyrroline-5-carboxylate:NADP+ oxidoreductase, EC 1.5.1.12
   2 H2O + (S)-1-pyrroline-5-carboxylate + NADP(+) <=> H(+) + NADPH + L-glutamate  (intracellular)
   Genes: KOX_17015 or MetaCyc_GH6O_3465_MONOMER
   KEGG R00708

24. L-glutamine:D-fructose-6-phosphate isomerase (deaminating), EC 2.6.1.16
   L-glutamine zwitterion + beta-D-fructofuranose 6-phosphate(2-) <=> 2-ammonio-2-deoxy-D-glucopyranose 6-phosphate(1-) + L-glutamate  (intracellular)
   Genes: KOX_06680 or KOX_14360 or KOX_17430 or MetaCyc_GH6O_1344_MONOMER
   KEGG R00768

25. L-Aspartic acid:oxygen oxidoreductase (deaminating), EC 1.4.3.15, 1.4.3.16, 1.4.3.2
   H2O + dioxygen + L-aspartate(1-) <=> NH4(+) + hydrogen peroxide + oxaloacetate  (intracellular)
   Genes: KOX_27585
   KEGG R00357

26. L-Aspartate ammonia-lyase, EC 3.5.1.38, 4.3.1.1
   NH4(+) + fumarate(2-) <=> L-aspartate(1-)  (intracellular)
   Genes: KOX_08650 or MetaCyc_GH6O_1762_MONOMER
   KEGG R00490

27. aspartate racemase, EC 5.1.1.13
   D-aspartate(1-) <=> L-aspartate(1-)  (intracellular)
   Genes: KOX_18745 or MetaCyc_GH6O_3813_MONOMER
   KEGG R00491

28. L-Citrulline:L-aspartate ligase (AMP-forming), EC 6.3.4.5
   H(+) + diphosphate(3-) + AMP + (N(omega)-L-arginino)succinate(1-) <=> L-citrulline zwitterion + ATP + L-aspartate(1-)  (intracellular)
   Genes: KOX_03675 or MetaCyc_GH6O_743_MONOMER
   KEGG R01954

29. L-alanine:oxaloacetate aminotransferase, EC 2.6.1.12
   pyruvate + L-aspartate(1-) <=> L-alanine zwitterion + oxaloacetate  (intracellular)
   Genes: KOX_26405
   KEGG R00400

30. Carbon-dioxide:ammonia ligase (ADP-forming,carbamate-phosphorylating), EC 6.3.4.16
   3 H(+) + carbamoyl phosphate(2-) + 2 ADP + phosphate <=> CO(2) + NH4(+) + H2O + 2 ATP  (intracellular)
   Genes: KOX_23275 or MetaCyc_GH6O_2174_MONOMER or MetaCyc_GH6O_2175_MONOMER
   KEGG R00149

31. Succinate-semialdehyde:NADP+ oxidoreductase, EC 1.2.1.16, 1.2.1.79
   2 H(+) + succinate(2-) + NADPH <=> 4-oxobutanoate + H2O + NADP(+)  (intracellular)
   Genes: KOX_09980 or KOX_11825 or KOX_24465 or MetaCyc_GH6O_2415_MONOMER or MetaCyc_GH6O_4313_MONOMER
   KEGG R00714

32. 2-(Nomega-L-arginino)succinate arginine-lyase (fumarate-forming), EC 4.3.2.1
   L-argininium(1+) + fumarate(2-) <=> (N(omega)-L-arginino)succinate(1-)  (intracellular)
   Genes: KOX_07380 or MetaCyc_GH6O_1487_MONOMER
   KEGG R01086

Genes: KOX_26550, MetaCyc_GH6O_5375_MONOMER, KOX_17535, MetaCyc_GH6O_3571_MONOMER, KOX_08870, MetaCyc_GH6O_1809_MONOMER, KOX_10655, KOX_10660, MetaCyc_GH6O_2174_MONOMER, MetaCyc_GH6O_2175_MONOMER, KOX_09285, KOX_09290, MetaCyc_GH6O_1892_MONOMER, MetaCyc_GH6O_1893_MONOMER, MetaCyc_GH6O_4714_MONOMER, KOX_06770, KOX_14335, KOX_17835, KOX_18055, MetaCyc_GH6O_1362_MONOMER, MetaCyc_GH6O_2924_MONOMER, KOX_03860, KOX_03865, MetaCyc_GH6O_3675_MONOMER, KOX_18745, MetaCyc_GH6O_3813_MONOMER, KOX_27585, KOX_16095, KOX_16370, KOX_26405, MetaCyc_GH6O_3335_MONOMER, KOX_03675, MetaCyc_GH6O_743_MONOMER, KOX_08650, MetaCyc_GH6O_1762_MONOMER, KOX_07380, MetaCyc_GH6O_1487_MONOMER, KOX_09980, KOX_11825, KOX_24465, MetaCyc_GH6O_2415_MONOMER, MetaCyc_GH6O_4313_MONOMER, KOX_18085, KOX_19525, MetaCyc_GH6O_781_MONOMER, MetaCyc_GH6O_782_MONOMER, MetaCyc_GH6O_3681_MONOMER, KOX_04875, MetaCyc_GH6O_988_MONOMER, KOX_06895, KOX_14645, KOX_21250, MetaCyc_GH6O_1390_MONOMER, MetaCyc_GH6O_2986_MONOMER, MetaCyc_GH6O_4312_MONOMER, KOX_17015, MetaCyc_GH6O_3465_MONOMER, KOX_06680, KOX_14360, KOX_17430, MetaCyc_GH6O_1344_MONOMER, KOX_23275

Subsystem: Alanine, aspartate and glutamate metabolism